40041.89 (emmamglass/PATHGENN): Nicotinate and nicotinamide metabolism
Organism: Streptococcus equi subsp. zooepidemicus
14 reactions and 15 genes.
The model file names no subsystems; reactions are grouped by the subsystem or pathway that their identifiers have in BiGG, VMH, KEGG or MetaCyc, so a group may be only a fragment of its pathway.
Identifiers like sequ:Q426_03885 are KEGG genes, often of other species, which seem to stand in for this genome's matching genes.

reaction | equation | compartment | EC | gene rule | PMID
Rxnbwi-19.X | ATP + NAD ⇌ NADP + ADP + H+ | cytosol | 2.7.1.23 | sequ:Q426_03885 | -
NAD diphosphatase | H2O + NAD → AMP + 2 H+ + Nicotinamide ribonucleotide | cytosol | 3.6.1.22, 3.6.1.9 | pbt:ING2E5B_0323 | -
Atp:Nicotinamide-Nucleotide Adenylyltransferase, Nucleus | Nicotinamide ribonucleotide + ATP ⇌ NAD + PPi | cytosol | 2.7.7.1, 2.7.7.18 | lbw:C3V36_10360 or seq:SZO_02870 or mul:MUL_3692 or smf:Smon_0517 | -
Nicotinamide ribonucleotide phosphohydrolase | H2O + Nicotinamide ribonucleotide ⇌ Phosphate + N-Ribosylnicotinamide | cytosol | 3.1.3.5 | paee:R70331_06225 or seq:SZO_08800 or sequ:Q426_05275 | -
N-Ribosylnicotinamide:orthophosphate ribosyltransferase | N-Ribosylnicotinamide + Phosphate ⇌ Nicotinamide + H+ + Ribose 1-phosphate | cytosol | 2.4.2.1 | seq:SZO_08090 | -
Nicotinamidase | H2O + Nicotinamide ⇌ NH3 + Niacin | cytosol | 3.5.1.19, 3.5.1.4 | ast:Asulf_01056 | -
Nicotinate D-ribonucleoside:orthophosphate ribosyltransferase | Nicotinate D-ribonucleoside + Phosphate ⇌ Niacin + H+ + Ribose 1-phosphate | cytosol | 2.4.2.1 | seq:SZO_08090 | -
Nicotinate Phosphoribosyltransferase | PPi + Nicotinate ribonucleotide ⇌ PRPP + Niacin | cytosol | 2.4.2.11 | sez:Sez_1574 or aaxa:NCTC10138_01451 | -
ATP:N-ribosylnicotinamide 5'-phosphotransferase | ATP + N-Ribosylnicotinamide ⇌ ADP + H+ + Nicotinamide ribonucleotide | cytosol | 2.7.1.22 | smf:Smon_0517 | -
Nicotinamide-D-ribonucleotide amidohydrolase | H2O + Nicotinamide ribonucleotide ⇌ NH3 + Nicotinate ribonucleotide | cytosol | 3.5.1.42 | seu:SEQ_2153 | -
Atp:Nicotinamide-Nucleotide Adenylyltransferase, Nucleus | Nicotinate ribonucleotide + ATP → Deamido-NAD + PPi | cytosol | 2.7.7.1, 2.7.7.18 | lbw:C3V36_10360 or seq:SZO_02870 or mul:MUL_3692 or smf:Smon_0517 | -
Deamino-NAD+ nucleotidohydrolase | H2O + Deamido-NAD ⇌ AMP + 2 H+ + Nicotinate ribonucleotide | cytosol | 3.6.1.22, 3.6.1.9 | pbt:ING2E5B_0323 | -
Nicotinate D-ribonucleotide phosphohydrolase | H2O + Nicotinate ribonucleotide → Phosphate + Nicotinate D-ribonucleoside | cytosol | 3.1.3.5 | paee:R70331_06225 or seq:SZO_08800 or sequ:Q426_05275 | -
Nad(+) Synthetase | ATP + NH3 + Deamido-NAD → NAD + PPi + AMP + 2 H+ | cytosol | 6.3.1.5, 6.3.5.1 | sez:Sez_1573 | -